Lysine degradation in an organism or community that the file does not name
Subsystem of gapfilled_cpd00028_c0 (C-CoMP-STC/GEM-mit1002), a genome-scale metabolic model of an organism or community that the file does not name. It holds 10 reactions and 2 genes.
The model file names no subsystems; reactions are grouped by the subsystem or pathway that their identifiers have in BiGG, VMH, KEGG or MetaCyc, so a group may be only a fragment of its pathway.

reaction | equation | compartment | EC | gene rule | PMID
rxn00321_c0: L-Lysine 2,3-aminomutase | L-Lysine <-> L-beta-Lysine | cytosol | 5.4.3.2 | 661 | -
rxn00868_c0: Butanoyl-CoA:(acceptor) 2,3-oxidoreductase | NADH + H+ + Crotonyl-CoA -> NAD + Butyryl-CoA | cytosol | 1.3.1.44, 1.3.8.1 | 3377 | -
rxn00994_c0: Butanoyl-CoA:acetoacetate CoA-transferase | Butyryl-CoA + Acetoacetate <-> Butyrate + Acetoacetyl-CoA | cytosol | 2.8.3.9 | - | -
rxn02916_c0: 6-Amino-2-oxohexanoate cyclation | 2-Oxo-6-aminocaproate -> H2O + H+ + delta1-Piperideine-2-carboxylate | cytosol | - | - | -
rxn01630_c0: 5-Aminopentanamide amidohydrolase | H2O + 5-Aminopentanamide -> NH3 + 5-Aminopentanoate | cytosol | 3.5.1.30 | - | -
rxn01631_c0: 5-Aminopentanoate:2-oxoglutarate aminotransferase | 2-Oxoglutarate + 5-Aminopentanoate <-> L-Glutamate + 5-Oxopentanoate | cytosol | 2.6.1.48 | - | -
rxn01729_c0: glutarate-semialdehyde:NAD+ oxidoreductase | H2O + NAD + 5-Oxopentanoate <-> NADH + 2 H+ + Glutarate | cytosol | 1.2.1.20 | - | -
rxn01580_c0: L-Pipecolate:oxygen 1,6-oxidoreductase | O2 + L-Pipecolate -> H2O2 + H+ + delta1-Piperideine-6-L-carboxylate | cytosol | 1.5.3.7 | - | -
rxn00320_c0: lysine racemase | L-Lysine <-> D-Lysine | cytosol | 5.1.1.5, 5.1.1.9 | - | -
rxn00322_c0: L-lysine carboxy-lyase (cadaverine-forming) | L-Lysine + H+ -> CO2 + Cadaverine | cytosol | 4.1.1.18 | - | -

Genes: 661, 3377